AedesFastafaa_SEED_model (natJimenez/eukaryo_methods): long-chain fatty acid activation
Organism: an organism or community that the file does not name
9 reactions.
The model file names no subsystems; reactions are grouped by the subsystem or pathway that their identifiers have in BiGG, VMH, KEGG or MetaCyc, so a group may be only a fragment of its pathway.

- ATP + CoA + Myristic acid -> PPi + AMP + H+ + Myristoyl-CoA in the stroma_0. acyl coenzyme A ligase d0 (EC 6.2.1.3), encoded by unknown gene.
- ATP + CoA + Myristic acid -> PPi + AMP + H+ + Myristoyl-CoA in the endoplasmic_Reticulum_0. acyl coenzyme A ligase r0 (EC 6.2.1.3), encoded by unknown gene.
- ATP + CoA + Myristic acid -> PPi + AMP + H+ + Myristoyl-CoA in the peroxisome_0. acyl coenzyme A ligase x0 (EC 6.2.1.3), encoded by unknown gene.
- ATP + CoA + ocdca -> PPi + AMP + H+ + strcoa in the stroma_0. acyl coenzyme A ligase d0 (EC 6.2.1.3), encoded by unknown gene.
- ATP + CoA + ocdca -> PPi + AMP + H+ + strcoa in the endoplasmic_Reticulum_0. acyl coenzyme A ligase r0 (EC 6.2.1.3), encoded by unknown gene.
- ATP + CoA + ocdca -> PPi + AMP + H+ + strcoa in the peroxisome_0. acyl coenzyme A ligase x0 (EC 6.2.1.3), encoded by unknown gene.
- ATP + CoA + Docosanoate -> PPi + AMP + H+ + Behenoyl-CoA in the stroma_0. acyl coenzyme A ligase d0 (EC 6.2.1.3), encoded by unknown gene.
- ATP + CoA + Docosanoate -> PPi + AMP + H+ + Behenoyl-CoA in the endoplasmic_Reticulum_0. acyl coenzyme A ligase r0 (EC 6.2.1.3), encoded by unknown gene.
- ATP + CoA + Docosanoate -> PPi + AMP + H+ + Behenoyl-CoA in the peroxisome_0. acyl coenzyme A ligase x0 (EC 6.2.1.3), encoded by unknown gene.